Folate metabolism in Lactobacillus jensenii 1153
Subsystem of AGORA 1.03 Lactobacillus jensenii 1153, a genome-scale metabolic model of Lactobacillus jensenii 1153. It holds 12 reactions and 8 genes.

1. dihydrofolate synthase (DHFS), EC 6.3.2.12, 6.3.2.17
   ATP + Dihydropteroate + L-glutamate(1-) → ADP + 7,8-Dihydrofolate + H+ + phosphate  (cytosol)
   Genes: 440497.10.peg.614

2. dihydrofolate reductase (DHFOR2)
   7,8-Dihydrofolate + NADP+ ⇌ Folate + NADPH  (cytosol)
   Genes: g.1482.peg.196

3. Dihydrofolate Reductase (DHFR), EC 1.5.1.3
   7,8-Dihydrofolate + H+ + NADPH ⇌ NADP+ + 5,6,7,8-Tetrahydrofolate  (cytosol)
   Genes: 440497.10.peg.1054

4. Folylpolyglutamate Synthetase (FPGS)
   ATP + 4 L-glutamate(1-) + 5,6,7,8-Tetrahydrofolate → pentaglutamyl folate (THF) + ADP + 3 H2O + H+ + phosphate  (cytosol)
   Genes: 440497.10.peg.614

5. TetrahydrofolateL-glutamate gamma-ligase (ADP-forming) (FPGS_tm), EC 6.3.2.17
   ATP + L-glutamate(1-) + 5,6,7,8-Tetrahydrofolate → ADP + H+ + phosphate + Tetrahydrofolyl-[Glu](2)  (cytosol)
   Genes: g.1482.peg.1499 and g.1482.peg.1499

6. Formate-Tetrahydrofolate Ligase (FTHFL)
   ATP + Formate + 5,6,7,8-Tetrahydrofolate → 10-Formyltetrahydrofolate + ADP + phosphate  (cytosol)
   Genes: g.1482.peg.783

7. Folylpolyglutamate Synthetase (10Fthf) (FPGS7)
   10-Formyltetrahydrofolate + ATP + 4 L-glutamate(1-) → 10-formyltetrahydrofolate-[Glu](5) + ADP + 3 H2O + H+ + phosphate  (cytosol)
   Genes: g.1482.peg.1499 and g.1482.peg.1499

8. Methenyltetrahydrofolate Cyclohydrolase (MTHFC), EC 1.5.1.15, 3.5.4.9
   H2O + 5,10-Methenyltetrahydrofolate ⇌ 10-Formyltetrahydrofolate + H+  (cytosol)
   Genes: g.1482.peg.783 or (g.1482.peg.343 and g.1482.peg.343)

9. Glutamate formiminotransferase (EC 2.1.2.5) @ Glutamate formyltransferase (GLUFORT)
   5-Formiminotetrahydrofolate + L-glutamate(1-) ⇌ N-Formimidoyl-L-glutamate + H+ + 5,6,7,8-Tetrahydrofolate  (cytosol)
   Genes: g.1482.peg.52

10. 5-Formethyltetrahydrofolate Cyclo-Ligase (FTHFCL), EC 6.3.3.2
   5-formyltetrahydrofolate(2-) + ATP → ADP + 5,10-Methenyltetrahydrofolate + phosphate  (cytosol)
   Genes: g.1482.peg.1268

11. Methylenetetrahydrofolate Dehydrogenase (NADP) (MTHFD), EC 1.5.1.5
   5,10-Methylenetetrahydrofolate + NADP+ ⇌ 5,10-Methenyltetrahydrofolate + NADPH  (cytosol)
   Genes: g.1482.peg.343 and g.1482.peg.343

12. methylenetetrahydrofolate reductase NADPH2 (METFR)
   5-Methyltetrahydrofolate + NADP+ ⇌ 2 H+ + 5,10-Methylenetetrahydrofolate + NADPH  (cytosol)
   Genes: unknown gene